Listeria_monocytogenes_EGD-e_SEED_model (yw595/SEED): Fatty Acid Biosynthesis FASII
Organism: Listeria monocytogenes EGD
40 reactions and 13 genes.

1. (3R)-3-Hydroxydecanoyl-[acyl-carrier-protein]:NADP+ oxidoreductase, EC 1.1.1.100
   NADP + (R)-3-Hydroxydecanoyl-[acyl-carrier protein] ⇌ NADPH + H+ + 3-oxodecanoyl-acp  (cytosol)
   Genes: peg.1799

2. (3R)-3-Hydroxybutanoyl-[acyl-carrier-protein] hydro-lyase, EC 2.3.1.85
   (R)-3-Hydroxydecanoyl-[acyl-carrier protein] ⇌ H2O + (2E)-Decenoyl-[acp]  (cytosol)
   Genes: peg.2514

3. Decanoyl-[acyl-carrier protein]:malonyl-CoA, EC 1.3.1.10
   NADPH + H+ + (2E)-Decenoyl-[acp] → NADP + Decanoyl-ACP  (cytosol)
   Genes: peg.1680

4. Decanoyl-[acyl-carrier protein]:malonyl-[acyl-carrier-protein], EC 2.3.1.41
   H+ + Decanoyl-ACP + Malonyl-acyl-carrierprotein- → CO2 + 3-oxododecanoyl-acp + ACP  (cytosol)
   Genes: peg.2192 and peg.2193

5. (3R)-3-Hydroxydodecanoyl-[acyl-carrier-protein]:NADP+ oxidoreductase, EC 1.1.1.100
   NADP + D-3-Hydroxydodecanoyl-[acp] ⇌ NADPH + H+ + 3-oxododecanoyl-acp  (cytosol)
   Genes: peg.1799

6. CoA:apo-[acyl-carrier-protein] pantetheinephosphotransferase, EC 2.7.8.-, 2.7.8.7
   CoA + apo-ACP ⇌ Adenosine 3-5-bisphosphate + ACP  (cytosol)
   Genes: peg.878

7. acetyl-CoA:[acyl-carrier-protein] S-acetyltransferase, EC 2.3.1.180
   Acetyl-CoA + ACP ⇌ CoA + Acetyl-ACP  (cytosol)
   Genes: peg.2192 and peg.2193

8. Acyl-[acyl-carrier-protein]:malonyl-[acyl-carrier-protein], EC 2.3.1.41
   H+ + Malonyl-acyl-carrierprotein- + Acetyl-ACP → CO2 + Acetoacetyl-ACP + ACP  (cytosol)
   Genes: peg.2192 and peg.2193

9. (3R)-3-Hydroxybutanoyl-[acyl-carrier protein]:NADP+ oxidoreductase, EC 1.1.1.100
   NADP + (R)-3-Hydroxybutanoyl-[acyl-carrier protein] ⇌ NADPH + H+ + Acetoacetyl-ACP  (cytosol)
   Genes: peg.1799

10. malonyl-ACP:[acyl-carrier-protein] transferase, EC 2.3.1.39
   Malonyl-CoA + ACP ⇌ CoA + Malonyl-acyl-carrierprotein-  (cytosol)
   Genes: peg.1800

11. butyryl-[acyl-carrier protein]:malonyl-[acyl-carrier-protein], EC 2.3.1.41
   H+ + Butyryl-ACP + Malonyl-acyl-carrierprotein- → CO2 + 3-Oxohexanoyl-[acp] + ACP  (cytosol)
   Genes: peg.2192 and peg.2193

12. (3R)-3-Hydroxyhexanoyl-[acyl-carrier-protein]:NADP+ oxidoreductase, EC 1.1.1.100
   NADP + D-3-Hydroxyhexanoyl-[acp] ⇌ NADPH + H+ + 3-Oxohexanoyl-[acp]  (cytosol)
   Genes: peg.1799

13. Tetradecanoyl-[acyl-carrier protein]:malonyl-[acyl-carrier-protein], EC 2.3.1.41
   H+ + Myristoyl-ACP + Malonyl-acyl-carrierprotein- → CO2 + 3-oxohexadecanoyl-acp + ACP  (cytosol)
   Genes: peg.2192 and peg.2193

14. (3R)-3-Hydroxypalmitoyl-[acyl-carrier-protein]:NADP+ oxidoreductase, EC 1.1.1.100
   NADP + R-3-hydroxypalmitoyl-acyl-carrierprotein- ⇌ NADPH + H+ + 3-oxohexadecanoyl-acp  (cytosol)
   Genes: peg.1799

15. hexanoyl-[acyl-carrier protein]:malonyl-[acyl-carrier-protein], EC 2.3.1.41
   H+ + Hexanoyl-ACP + Malonyl-acyl-carrierprotein- → CO2 + 3-oxooctanoyl-acp + ACP  (cytosol)
   Genes: peg.2192 and peg.2193

16. (3R)-3-Hydroxyoctanoyl-[acyl-carrier-protein]:NADP+ oxidoreductase, EC 1.1.1.100
   NADP + (R)-3-Hydroxyoctanoyl-[acyl-carrier protein] ⇌ NADPH + H+ + 3-oxooctanoyl-acp  (cytosol)
   Genes: peg.1799

17. dodecanoyl-[acyl-carrier-protein]:malonyl-[acyl-carrier-protein], EC 2.3.1.41
   H+ + Dodecanoyl-ACP + Malonyl-acyl-carrierprotein- → CO2 + 3-oxotetradecanoyl-acp + ACP  (cytosol)
   Genes: peg.2192 and peg.2193

18. (3R)-3-Hydroxytetradecanoyl-[acyl-carrier-protein]:NADP+, EC 1.1.1.100
   NADP + HMA ⇌ NADPH + H+ + 3-oxotetradecanoyl-acp  (cytosol)
   Genes: peg.1799

19. Octanoyl-[acyl-carrier protein]:malonyl-[acyl-carrier-protein], EC 2.3.1.41
   H+ + Octanoyl-ACP + Malonyl-acyl-carrierprotein- → CO2 + 3-oxodecanoyl-acp + ACP  (cytosol)
   Genes: peg.2192 and peg.2193

20. Decanoyl-[acyl-carrier protein]:malonyl-CoA, EC 1.3.1.9
   NADH + H+ + (2E)-Decenoyl-[acp] → NAD + Decanoyl-ACP  (cytosol)
   Genes: peg.962

21. (3R)-3-Hydroxybutanoyl-[acyl-carrier-protein] hydro-lyase, EC 2.3.1.85
   D-3-Hydroxyhexanoyl-[acp] ⇌ H2O + (2E)-Hexenoyl-[acp]  (cytosol)
   Genes: peg.2514

22. Hexanoyl-[acyl-carrier protein]:oxoacyl- and enoyl-reducing and, EC 1.3.1.10
   NADPH + H+ + (2E)-Hexenoyl-[acp] → NADP + Hexanoyl-ACP  (cytosol)
   Genes: peg.1680

23. Hexanoyl-[acyl-carrier protein]:malonyl-CoA, EC 1.3.1.9
   NADH + H+ + (2E)-Hexenoyl-[acp] → NAD + Hexanoyl-ACP  (cytosol)
   Genes: peg.962

24. (3R)-3-Hydroxypalmitoyl-[acyl-carrier-protein] hydro-lyase, EC 2.3.1.85
   R-3-hydroxypalmitoyl-acyl-carrierprotein- ⇌ H2O + (2E)-Hexadecenoyl-[acp]  (cytosol)
   Genes: peg.2514

25. Hexadecanoyl-[acyl-carrier protein]:malonyl-CoA, EC 1.3.1.9
   NADH + H+ + (2E)-Hexadecenoyl-[acp] → NAD + hexadecanoyl-acp  (cytosol)
   Genes: peg.962

26. Hexadecanoyl-[acyl-carrier protein:malonyl-CoA, EC 1.3.1.10
   NADPH + H+ + (2E)-Hexadecenoyl-[acp] → NADP + hexadecanoyl-acp  (cytosol)
   Genes: peg.1680

27. (3R)-3-Hydroxybutanoyl-[acyl-carrier-protein] hydro-lyase, EC 4.2.1.58
   (R)-3-Hydroxybutanoyl-[acyl-carrier protein] ⇌ H2O + But-2-enoyl-[acyl-carrier protein]  (cytosol)
   Genes: peg.2514

28. Butyryl-[acyl-carrier protein]:malonyl-CoA, EC 1.3.1.9
   NADH + H+ + But-2-enoyl-[acyl-carrier protein] → NAD + Butyryl-ACP  (cytosol)
   Genes: peg.962

29. Butyryl-[acyl-carrier protein]:malonyl-CoA, EC 1.3.1.10
   NADPH + H+ + But-2-enoyl-[acyl-carrier protein] → NADP + Butyryl-ACP  (cytosol)
   Genes: peg.1680

30. (3R)-3-Hydroxypalmitoyl-[acyl-carrier-protein] hydro-lyase, EC 2.3.1.85
   HMA ⇌ H2O + (2E)-Tetradecenoyl-[acp]  (cytosol)
   Genes: peg.2514

31. Tetradecanoyl-[acyl-carrier protein]:malonyl-CoA, EC 1.3.1.9
   NADH + H+ + (2E)-Tetradecenoyl-[acp] → NAD + Myristoyl-ACP  (cytosol)
   Genes: peg.962

32. Tetradecanoyl-[acyl-carrier protein]:malonyl-CoA, EC 1.3.1.10
   NADPH + H+ + (2E)-Tetradecenoyl-[acp] → NADP + Myristoyl-ACP  (cytosol)
   Genes: peg.1680

33. (3R)-3-Hydroxybutanoyl-[acyl-carrier-protein] hydro-lyase, EC 2.3.1.85
   (R)-3-Hydroxyoctanoyl-[acyl-carrier protein] ⇌ H2O + (2E)-Octenoyl-[acp]  (cytosol)
   Genes: peg.2514

34. Octanoyl-[acyl-carrier protein]:malonyl-CoA, EC 1.3.1.10
   NADPH + H+ + (2E)-Octenoyl-[acp] → NADP + Octanoyl-ACP  (cytosol)
   Genes: peg.1680

35. Octanoyl-[acyl-carrier protein]:malonyl-CoA, EC 1.3.1.9
   NADH + H+ + (2E)-Octenoyl-[acp] → NAD + Octanoyl-ACP  (cytosol)
   Genes: peg.962

36. (3R)-3-Hydroxybutanoyl-[acyl-carrier-protein] hydro-lyase, EC 2.3.1.85
   D-3-Hydroxydodecanoyl-[acp] ⇌ H2O + (2E)-Dodecenoyl-[acp]  (cytosol)
   Genes: peg.2514

37. Dodecanoyl-[acyl-carrier protein]: malonyl-CoA, EC 1.3.1.10
   NADPH + H+ + (2E)-Dodecenoyl-[acp] → NADP + Dodecanoyl-ACP  (cytosol)
   Genes: peg.1680

38. Dodecanoyl-[acyl-carrier protein]:malonyl-CoA, EC 1.3.1.9
   NADH + H+ + (2E)-Dodecenoyl-[acp] → NAD + Dodecanoyl-ACP  (cytosol)
   Genes: peg.962

39. Acetyl-CoA:carbon-dioxide ligase (ADP-forming), EC 6.4.1.2
   Acetyl-CoA + Carboxybiotin-carboxyl-carrier protein ⇌ Malonyl-CoA + Holo-[carboxylase]  (cytosol)
   Genes: peg.1564 and peg.1565

40. biotin-carboxyl-carrier-protein:carbon-dioxide ligase (ADP-forming), EC 6.3.4.14
   ATP + H2CO3 + Holo-[carboxylase] ⇌ ADP + Phosphate + H+ + Carboxybiotin-carboxyl-carrier protein  (cytosol)
   Genes: peg.1348 and peg.1349 and peg.1895

Genes: peg.1680, peg.962, peg.2192, peg.2193, peg.1799, peg.2514, peg.1564, peg.1565, peg.878, peg.1348, peg.1349, peg.1895, peg.1800